Mada85 (Talon-Jost/SynCom): seleno-amino acid detoxification and volatilization I
Organism: an organism or community that the file does not name
4 reactions and 5 genes.

- H2O + L-Methionine → NH3 + MTTL + 2-Oxobutyrate in the cytosol. L-methionine methanethiol-lyase (deaminating;2-oxobutanoate-forming) (EC 4.4.1.11), encoded by gnl_DSMZ_unitig_0_quiver_consensus_1164938_1166224 or gnl_DSMZ_unitig_0_quiver_consensus_1932070_1930985 or gnl_DSMZ_unitig_0_quiver_consensus_2573327_2572200.
- H2O + Selenomethionine ⇌ NH3 + 2-Oxobutyrate + Methaneselenol in the cytosol. Selenomethionine methanethiol-lyase (deaminating) (EC 4.4.1.1, 4.2.1.15), encoded by gnl_DSMZ_unitig_0_quiver_consensus_1164938_1166224 or gnl_DSMZ_unitig_0_quiver_consensus_1931995_1930985 or gnl_DSMZ_unitig_0_quiver_consensus_2573318_2572194.
- L-Methionine ⇌ MTTL + 2-Aminobut-2-enoate in the cytosol. L-methionine methanethiol-lyase (EC 4.4.1.11), encoded by gnl_DSMZ_unitig_0_quiver_consensus_1164938_1166224 or gnl_DSMZ_unitig_0_quiver_consensus_1932070_1930985 or gnl_DSMZ_unitig_0_quiver_consensus_2573327_2572200.
- H2O + 2-Aminobut-2-enoate → NH3 + 2-Oxobutyrate in the cytosol. 2-Aminobut-2-enoate aminohydrolase (spontaneous) (EC 4.4.1.1, 4.2.1.15), encoded by gnl_DSMZ_unitig_0_quiver_consensus_1164938_1166224 or gnl_DSMZ_unitig_0_quiver_consensus_1931995_1930985 or gnl_DSMZ_unitig_0_quiver_consensus_2573318_2572194.